Path2Models BMID000000141882: Dioxin degradation
Organism: Bacteroides salanitronis (strain DSM 18170 / JCM 13567 / BL78)
2 reactions and 1 gene.
The model assigns no subsystems; reactions are grouped by the KEGG pathway of their KEGG reaction, so a group may be only a fragment of its pathway. Arrows are two-way because the pipeline did not curate directions.

- H(+) + NADH(2-) + acetyl-CoA(4-) ⇌ CoA + acetaldehyde + NAD(+) in the intracellular. acetaldehyde:NAD+ oxidoreductase (CoA-acetylating) (EC 1.2.1.10), no gene assigned. KEGG R00228.
- pyruvate + acetaldehyde ⇌ 4-hydroxy-2-oxopentanoate in the intracellular. 4-hydroxy-2-oxopentanoate pyruvate-lyase (acetaldehyde-forming) (EC 4.1.3.39), encoded by Bacsa_0074. KEGG R00750.